Mergem of draft translated to metanetx (mergem v1.1.0) (natJimenez/eukaryo_methods): indole-3-acetate biosynthesis II
Organism: an organism or community that the file does not name
3 reactions and 6 genes.
The model file names no subsystems; reactions are grouped by the subsystem or pathway that their identifiers have in BiGG, VMH, KEGG or MetaCyc, so a group may be only a fragment of its pathway.

- H+ + L-tryptophan → CO2 + tryptamine in the cytosol. L-tryptophan decarboxylase, encoded by gp_EGW__ZERO____SEVEN____SEVEN____THREE____ZERO______FOUR____SIX______ONE__ or gp_EGW__ZERO____FOUR____NINE____NINE____FIVE______FOUR____SIX______ONE__ or gp_EGW__ZERO____NINE____FOUR____FOUR____THREE______FOUR____SIX______ONE__.
- (indole-3-yl)acetonitrile + 2 H2O → (indol-3-yl)acetate + ammonium in the cytosol. nitrilase, encoded by gp_EGW__ZERO____EIGHT____FIVE____FIVE____FIVE______FOUR____SIX______ONE__.
- L-tryptophan + 2-oxoglutarate ⇌ (indol-3-yl)pyruvate + L-glutamate in the cytosol. L-tryptophan:2-oxoglutarate aminotransferase, encoded by gp_EGW__ZERO____ONE____SEVEN____FIVE____FIVE______FOUR____SIX______ONE__ or gp_EGV__NINE____NINE____THREE____ZERO____FIVE______FOUR____SIX______ONE__.